# Benzoate degradation - Rhizobium sp. C104
KEGG pathway rhic00362
Organism: Rhizobium sp. C104 (Prokaryotes > Bacteria > Alphaproteobacteria > Rhizobium)
Derived from the reference map by orthology, which does not show that the pathway is active here.
Only part of this genome's gene assignments is listed here.
Class: Metabolism > Xenobiotics biodegradation and metabolism

## Reactions
* 2-Oxo-2,3-dihydrofuran-5-acetate => 3-Oxoadipate. 2-Oxo-2,3-dihydrofuran-5-acetate + H2O <=> 3-Oxoadipate (R02991, EC 3.1.1.24). Catalysed by 3-oxoadipate enol-lactonase: pcaD (MF410_24465).
* 3-Oxoadipyl-CoA => Succinyl-CoA + Acetyl-CoA. Succinyl-CoA + Acetyl-CoA <=> CoA + 3-Oxoadipyl-CoA (R00829, EC 2.3.1.174). Catalysed by 3-oxoadipyl-CoA thiolase: pcaF (MF410_24900).
* 3,4-Dihydroxybenzoate => 3-Carboxy-cis,cis-muconate. 3,4-Dihydroxybenzoate + Oxygen <=> 3-Carboxy-cis,cis-muconate (R01631, EC 1.13.11.3). Catalysed by protocatechuate 3,4-dioxygenase, alpha subunit: pcaG (MF410_24450); protocatechuate 3,4-dioxygenase, beta subunit: pcaH (MF410_24455).
* 4-Hydroxybenzoate <=> 3,4-Dihydroxybenzoate. 4-Hydroxybenzoate + Oxygen + NADPH + H+ <=> 3,4-Dihydroxybenzoate + NADP+ + H2O (R01298, EC 1.14.13.2). Catalysed by p-hydroxybenzoate 3-monooxygenase: pobA (MF410_23175).
